NausubeliERTm2 (maureencarey/paradigm): Tyrosine, Tryptophan, and Phenylalanine Metabolism
Organism: an organism or community that the file does not name
16 reactions.
The model file names no subsystems; reactions are grouped by the subsystem or pathway that their identifiers have in BiGG, VMH, KEGG or MetaCyc, so a group may be only a fragment of its pathway.

- D-Erythrose 4-phosphate + H2O + Phosphoenolpyruvate => 2-Dehydro-3-deoxy-D-arabino-heptonate 7-phosphate + Phosphate in the cytosol. 3-deoxy-D-arabino-heptulosonate 7-phosphate synthetase (EC 2.5.1.54), no gene assigned.
- 2-Dehydro-3-deoxy-D-arabino-heptonate 7-phosphate => 3-Dehydroquinate + Phosphate in the cytosol. 3-dehydroquinate synthase (EC 4.2.3.4), no gene assigned.
- 3-Dehydroquinate => 3-Dehydroshikimate + H2O in the cytosol. 3-dehydroquinate dehydratase, irreversible (EC 4.2.1.10), no gene assigned.
- 3-Dehydroshikimate + H+ + NADPH <=> NADP+ + Shikimate in the cytosol. Shikimate dehydrogenase (EC 1.1.1.282, 1.1.1.25), no gene assigned.
- ATP + Shikimate => ADP + H+ + Shikimate 5-phosphate in the cytosol. Shikimate kinase (EC 2.7.1.71), no gene assigned.
- Phosphoenolpyruvate + Shikimate 5-phosphate <=> 5-O-(1-Carboxyvinyl)-3-phosphoshikimate + Phosphate in the cytosol. 3-phosphoshikimate 1-carboxyvinyltransferase (EC 2.5.1.19), no gene assigned.
- 5-O-(1-Carboxyvinyl)-3-phosphoshikimate => Chorismate + Phosphate in the cytosol. Chorismate synthase (EC 4.2.3.5), no gene assigned.
- Chorismate => Prephenate in the cytosol. Chorismate mutase (EC 5.4.99.5), no gene assigned.
- NAD+ + Prephenate => 3-(4-Hydroxyphenyl)pyruvate + CO2 + NADH in the cytosol. Prephenate dehydrogenase (EC 1.3.1.12), no gene assigned.
- 2-Oxoglutarate + L-Tyrosine <=> 3-(4-Hydroxyphenyl)pyruvate + L-Glutamate in the cytosol. Tyrosine transaminase (EC 2.6.1.9, 2.6.1.5, 2.6.1.57, 2.6.1.1), no gene assigned.
- 2-Oxoglutarate + L-Phenylalanine <=> L-Glutamate + Phenylpyruvate in the cytosol. Phenylalanine transaminase (EC 2.6.1.58, 2.6.1.57, 2.6.1.9, 2.6.1.5, 2.6.1.42, 2.6.1.1), no gene assigned.
- H+ + Prephenate => CO2 + H2O + Phenylpyruvate in the cytosol. Prephenate dehydratase (EC 4.2.1.51, 4.2.1.91), no gene assigned.
- Anthranilate + 5-Phospho-alpha-D-ribose 1-diphosphate => Diphosphate + N-(5-Phospho-D-ribosyl)anthranilate in the cytosol. Anthranilate phosphoribosyltransferase (EC 2.4.2.18), no gene assigned.
- N-(5-Phospho-D-ribosyl)anthranilate => 1-(2-Carboxyphenylamino)-1-deoxy-D-ribulose 5-phosphate in the cytosol. Phosphoribosylanthranilate isomerase (irreversible) (EC 5.3.1.24), no gene assigned.
- 1-(2-Carboxyphenylamino)-1-deoxy-D-ribulose 5-phosphate + H+ => C'-(3-Indolyl)-glycerol 3-phosphate + CO2 + H2O in the cytosol. Indole-3-glycerol-phosphate synthase (EC 4.1.1.48), no gene assigned.
- C'-(3-Indolyl)-glycerol 3-phosphate + L-Serine => Glyceraldehyde 3-phosphate + H2O + L-Tryptophan in the cytosol. Tryptophan synthase (indoleglycerol phosphate) (EC 4.2.1.20), no gene assigned.